Pathway: Arginine and proline metabolism - Sphingobacterium sp. B29
KEGG pathway sphn00330
Organism: Sphingobacterium sp. B29 (Prokaryotes > Bacteria > Bacteroidota > Sphingobacterium)
Projected from a reference pathway through KEGG orthologs, so not all of it need apply to this organism.
Class: Metabolism > Amino acid metabolism

[Proline metabolism (module M00972, complete in this genome)]
1. L-Ornithine <=> L-Glutamate 5-semialdehyde. L-Ornithine + 2-Oxoglutarate <=> L-Glutamate 5-semialdehyde + L-Glutamate (R00667, EC 2.6.1.13). Catalysed by ornithine--oxo-acid transaminase: BV902_15675.
2. L-Glutamate 5-semialdehyde <=> (S)-1-Pyrroline-5-carboxylate. L-Glutamate 5-semialdehyde <=> (S)-1-Pyrroline-5-carboxylate + H2O (R03314). Non-enzymatic.
3. (S)-1-Pyrroline-5-carboxylate <=> L-Proline. L-Proline + NAD+ <=> (S)-1-Pyrroline-5-carboxylate + NADH + H+ (R01248, EC 1.5.1.2). Catalysed by pyrroline-5-carboxylate reductase: BV902_04120. Alternatively: L-Proline + NADP+ <=> (S)-1-Pyrroline-5-carboxylate + NADPH + H+ (R01251, EC 1.5.1.2). Catalysed by pyrroline-5-carboxylate reductase: BV902_04120.
4. L-Proline => (S)-1-Pyrroline-5-carboxylate. L-Proline + Quinone <=> (S)-1-Pyrroline-5-carboxylate + Hydroquinone (R01253, EC 1.5.5.2). Catalysed by proline dehydrogenase: BV902_11545, BV902_17550.

[Proline biosynthesis, glutamate => proline (module M00015, complete in this genome)]
1. L-Glutamate => L-Glutamyl 5-phosphate. ATP + L-Glutamate <=> ADP + L-Glutamyl 5-phosphate (R00239, EC 2.7.2.11). Catalysed by glutamate 5-kinase: BV902_04605.
2. L-Glutamyl 5-phosphate => L-Glutamate 5-semialdehyde. L-Glutamate 5-semialdehyde + Orthophosphate + NADP+ <=> L-Glutamyl 5-phosphate + NADPH + H+ (R03313, EC 1.2.1.41). Catalysed by glutamate-5-semialdehyde dehydrogenase: BV902_04610.
3. L-Glutamate 5-semialdehyde <=> (S)-1-Pyrroline-5-carboxylate. L-Glutamate 5-semialdehyde <=> (S)-1-Pyrroline-5-carboxylate + H2O (R03314). Non-enzymatic.
4. (S)-1-Pyrroline-5-carboxylate <=> L-Proline. Reaction R01251 (BV902_04120), as in step 3 of module M00972.

[Further reactions]
* L-Arginine => Agmatine. L-Arginine <=> Agmatine + CO2 (R00566, EC 4.1.1.19). Catalysed by arginine decarboxylase: BV902_09845.
* N4-Acetylaminobutanal => 4-Acetamidobutanoate. N4-Acetylaminobutanal + NAD+ + H2O <=> 4-Acetamidobutanoate + NADH + H+ (R05050, EC 1.2.1.3). Catalysed by aldehyde dehydrogenase (NAD+): BV902_16980.
* L-Glutamate 5-semialdehyde => L-Glutamate. L-Glutamate 5-semialdehyde + NADP+ + H2O <=> L-Glutamate + NADPH + H+ (R13148, EC 1.2.1.88). Catalysed by 1-pyrroline-5-carboxylate dehydrogenase: BV902_04260.
* L-Arginine => L-Ornithine. L-Arginine + H2O <=> L-Ornithine + Urea (R00551, EC 3.5.3.1). Catalysed by arginase: BV902_15670.
* Agmatine => N-Carbamoylputrescine. Agmatine + H2O <=> N-Carbamoylputrescine + Ammonia (R01416, EC 3.5.3.12). Catalysed by agmatine deiminase: BV902_19560.
* N-Carbamoylputrescine => Putrescine. N-Carbamoylputrescine + H2O <=> Putrescine + CO2 + Ammonia (R01152, EC 3.5.1.53). Catalysed by N-carbamoylputrescine amidase: BV902_19555.
* 4-Aminobutyraldehyde => 4-Aminobutanoate. 4-Aminobutyraldehyde + NADP+ + H2O <=> 4-Aminobutanoate + NADPH + H+ (R01986, EC 1.2.1.3). Catalysed by aldehyde dehydrogenase (NAD+): BV902_16980.
* 4-Aminobutyraldehyde => 4-Aminobutanoate. 4-Aminobutyraldehyde + NAD+ + H2O <=> 4-Aminobutanoate + NADH + H+ (R02549, EC 1.2.1.3). Catalysed by aldehyde dehydrogenase (NAD+): BV902_16980.
* L-Glutamate 5-semialdehyde => L-Glutamate. L-Glutamate 5-semialdehyde + NAD+ + H2O <=> L-Glutamate + NADH + H+ (R00245, EC 1.2.1.88). Catalysed by 1-pyrroline-5-carboxylate dehydrogenase: BV902_04260.
* (S)-1-Pyrroline-5-carboxylate => L-Glutamate. (S)-1-Pyrroline-5-carboxylate + NAD+ + 2 H2O <=> L-Glutamate + NADH + H+ (R00707, EC 1.2.1.88). Catalysed by 1-pyrroline-5-carboxylate dehydrogenase: BV902_04260.
* L-1-Pyrroline-3-hydroxy-5-carboxylate => Hydroxyproline. Hydroxyproline + NAD+ <=> L-1-Pyrroline-3-hydroxy-5-carboxylate + NADH + H+ (R03291, EC 1.5.1.2). Catalysed by pyrroline-5-carboxylate reductase: BV902_04120.
* L-1-Pyrroline-3-hydroxy-5-carboxylate => Hydroxyproline. Hydroxyproline + NADP+ <=> L-1-Pyrroline-3-hydroxy-5-carboxylate + NADPH + H+ (R03293, EC 1.5.1.2). Catalysed by pyrroline-5-carboxylate reductase: BV902_04120.
* L-4-Hydroxyglutamate semialdehyde => L-erythro-4-Hydroxyglutamate. L-erythro-4-Hydroxyglutamate + NADH + H+ <=> L-4-Hydroxyglutamate semialdehyde + NAD+ + H2O (R05051, EC 1.2.1.88). Catalysed by 1-pyrroline-5-carboxylate dehydrogenase: BV902_04260.
* L-erythro-4-Hydroxyglutamate => (4R)-4-Hydroxy-2-oxoglutarate. L-erythro-4-Hydroxyglutamate + 2-Oxoglutarate <=> (4R)-4-Hydroxy-2-oxoglutarate + L-Glutamate (R05052, EC 2.6.1.1). Catalysed by aspartate aminotransferase: BV902_16290, BV902_23835.
* L-1-Pyrroline-3-hydroxy-5-carboxylate => L-erythro-4-Hydroxyglutamate. L-1-Pyrroline-3-hydroxy-5-carboxylate + NAD+ + 2 H2O <=> L-erythro-4-Hydroxyglutamate + NADH + H+ (R04444, EC 1.2.1.88). Catalysed by 1-pyrroline-5-carboxylate dehydrogenase: BV902_04260.
* L-1-Pyrroline-3-hydroxy-5-carboxylate => L-erythro-4-Hydroxyglutamate. L-1-Pyrroline-3-hydroxy-5-carboxylate + NADP+ + 2 H2O <=> L-erythro-4-Hydroxyglutamate + NADPH + H+ (R04445, EC 1.2.1.88). Catalysed by 1-pyrroline-5-carboxylate dehydrogenase: BV902_04260.
* Peptide => L-Proline. Peptide + H2O <=> L-Proline + Peptide (R00135, EC 3.4.11.5). Catalysed by proline iminopeptidase: BV902_16450, BV902_18010.

[Modules complete in this genome]
* Proline biosynthesis, glutamate => proline (M00015)
* Proline degradation, proline => glutamate (M00970)
* Proline metabolism (M00972)
